Glycolysis / Gluconeogenesis in Peptoniphilus indolicus ATCC 29427
Subsystem of EMBL GEMs Peptoniphilus indolicus ATCC 29427, a genome-scale metabolic model of Peptoniphilus indolicus ATCC 29427. It holds 12 reactions and 14 genes.
The model file names no subsystems; reactions are grouped by the subsystem or pathway that their identifiers have in BiGG, VMH, KEGG or MetaCyc, so a group may be only a fragment of its pathway.

1. Enolase, EC 4.2.1.11
   D-Glycerate 2-phosphate <=> H2O + Phosphoenolpyruvate  (cytosol)
   Genes: WP_004819200.1

2. Pyruvate kinase, EC 2.7.1.40
   ADP + H+ + Phosphoenolpyruvate => ATP + Pyruvate  (cytosol)
   Genes: WP_004820241.1

3. Phosphoenolpyruvate synthase, EC 2.7.9.2
   ATP + H2O + Pyruvate => AMP + 2 H+ + Phosphoenolpyruvate + Phosphate  (cytosol)
   Genes: WP_004819031.1 or WP_040552179.1

4. Glucose-6-phosphate isomerase, EC 5.3.1.9
   D-Glucose 6-phosphate <=> D-Fructose 6-phosphate  (cytosol)
   Genes: WP_004819250.1

5. Phosphofructokinase, EC 2.7.1.11
   ATP + D-Fructose 6-phosphate => ADP + D-Fructose 1,6-bisphosphate + H+  (cytosol)
   Genes: WP_004820239.1

6. Fructose-bisphosphate aldolase, EC 4.1.2.13
   D-Fructose 1,6-bisphosphate <=> Dihydroxyacetone phosphate + Glyceraldehyde 3-phosphate  (cytosol)
   Genes: WP_004819497.1

7. Triose-phosphate isomerase, EC 5.3.1.1
   Dihydroxyacetone phosphate <=> Glyceraldehyde 3-phosphate  (cytosol)
   Genes: WP_004819204.1 or WP_004819207.1

8. Glyceraldehyde-3-phosphate dehydrogenase, EC 1.2.1.59
   Glyceraldehyde 3-phosphate + NAD+ + Phosphate <=> 3-Phospho-D-glyceroyl phosphate + H+ + NADH  (cytosol)
   Genes: WP_004819210.1

9. Glyceraldehyde-3-phosphate dehydrogenase (NAD(P)+) (phosphorylating), EC 1.2.1.59
   3-Phospho-D-glyceroyl phosphate + H+ + NADPH => Glyceraldehyde 3-phosphate + NADP+ + Phosphate  (cytosol)
   Genes: WP_004819210.1

10. Phosphoglycerate kinase, EC 2.7.2.3
   3-Phospho-D-glycerate + ATP <=> 3-Phospho-D-glyceroyl phosphate + ADP  (cytosol)
   Genes: WP_004819207.1

11. Fructose-bisphosphatase, EC 3.1.3.11
   D-Fructose 1,6-bisphosphate + H2O => D-Fructose 6-phosphate + Phosphate  (cytosol)
   Genes: WP_004821396.1

12. Phosphoglycerate mutase, EC 5.4.2.12
   D-Glycerate 2-phosphate <=> 3-Phospho-D-glycerate  (cytosol)
   Genes: WP_004819072.1 or WP_004819202.1 or WP_004822336.1